One subsystem of Gut microbiome atlas model msp_0474, a genome-scale metabolic model of Dakarella massiliensis (metagenomic species pangenome msp_0474): 4 reactions.
The model file names no subsystems; reactions are grouped by the subsystem or pathway that their identifiers have in BiGG, VMH, KEGG or MetaCyc, so a group may be only a fragment of its pathway.

1. Aldehyde:NAD+ oxidoreductase, EC 1.2.1.3
   H2O + NAD + Perillaldehyde → NADH + 2 H+ + Perillic acid  (cytosol)

2. cis-2-Methyl-5-isopropylhexa-2,5-dienoyl-CoA hydro-lyase, EC 4.2.1.17
   H2O + cis-2-Methyl-5-isopropylhexa-2,5-dienoyl-CoA ⇌ 3-Hydroxy-2,6-dimethyl-5-methylene-heptanoyl-CoA  (cytosol)

3. trans-2-Methyl-5-isopropylhexa-2,5-dienoyl-CoA hydro-lyase, EC 4.2.1.17
   H2O + trans-2-Methyl-5-isopropylhexa-2,5-dienoyl-CoA ⇌ 3-Hydroxy-2,6-dimethyl-5-methylene-heptanoyl-CoA  (cytosol)

4. 4-isopropenyl-7-methyloxepan-2-one lactonohydrolase, EC 3.1.1.83
   H2O + (4S,7R)-4-Isopropenyl-7-methyl-2-oxo-oxepanone → (3S)-6-Hydroxy-3-isopropenyl-heptanoate  (cytosol)

Subsystem: Limonene and pinene degradation